# Mannose type O-glycan biosynthesis - Mycobacterium canettii CIPT 140070010
KEGG pathway mcx00515
Organism: Mycobacterium canettii CIPT 140070010 (Prokaryotes > Bacteria > Actinomycetota > Mycobacterium)
Genes are placed on KEGG's reference pathway by orthology. The organism may not use every step.
Class: Metabolism > Glycan biosynthesis and metabolism

## Reactions
- Dolichyl phosphate D-mannose + [Protein]-L-serine => (Man)1 (Ser/Thr)1. Dolichyl phosphate D-mannose + [Protein]-L-serine <=> Dolichyl phosphate + G13027 (R07620, EC 2.4.1.109). Catalysed by dolichyl-phosphate-mannose-protein mannosyltransferase: BN42_20825.
